Transport, Outer Membrane in Marvinbryantia formatexigens DSM 14469
Subsystem of EMBL GEMs Marvinbryantia formatexigens DSM 14469, a genome-scale metabolic model of Marvinbryantia formatexigens DSM 14469. It holds 5 reactions and 2 genes.
The model file names no subsystems; reactions are grouped by the subsystem or pathway that their identifiers have in BiGG, VMH, KEGG or MetaCyc, so a group may be only a fragment of its pathway.

reaction | equation | compartment | EC | gene rule | PMID
BTOHtex: Butanol transport via diffusion (extracellular to periplasm) | Butanol [extracellular space] <=> Butanol [periplasm] | several | - | WP_006860361.1 | -
GUAtex: Guanine transport via diffusion (extracellular to periplasm) | Guanine [extracellular space] <=> Guanine [periplasm] | several | - | WP_006860361.1 | -
HPAtex: 4-hydroxyphenylacetate transport via diffusion (extracellular to periplasm) | 4-Hydroxyphenylacetate [extracellular space] <=> 4-Hydroxyphenylacetate [periplasm] | several | - | WP_040785190.1 | -
PHEMEtiex: Protoheme transport irreversible out via diffusion (periplasm to extracellular) | Protoheme [periplasm] => Protoheme [extracellular space] | several | - | - | -
TOLtex: Toluene  outer membrane porin transport | Toluene [extracellular space] <=> Toluene [periplasm] | several | - | WP_006860361.1 | -

Genes: WP_006860361.1, WP_040785190.1